Pathway: Arginine and proline metabolism - Mycoplasmoides genitalium M2321
KEGG pathway mgc00330
Organism: Mycoplasmoides genitalium M2321 (Prokaryotes > Bacteria > Mycoplasmatota > Mycoplasmoides)
Genes are placed on KEGG's reference pathway by orthology. The organism may not use every step.
Only part of this genome's gene assignments is listed here.
Class: Metabolism > Amino acid metabolism

[Reactions]
- Peptide => L-Proline. Peptide + H2O <=> L-Proline + Peptide (R00135, EC 3.4.11.5). Catalysed by proline iminopeptidase: CM9_00090.
